Sphingoglycolipid metabolism in Saccharomyces cerevisiae S288C (part 1 of 2)
Subsystem of Model Exported from COBRA Toolbox (hongzhonglu/yeast_GEM_multi_omics_analysis), a genome-scale metabolic model of Saccharomyces cerevisiae S288C. It holds 170 reactions and 6 genes.

1. IPC synthase (PI (1-16:0, 2-16:1) ceramide-1 (C24))
   ceramide-1 (C24) + 1-phosphatidyl-1D-myo-inositol (1-16:0, 2-16:1) → inositol-P-ceramide A (C24) + diglyceride (1-16:0, 2-16:1)  (cytoplasm)
   Genes: KEI1 and AUR1

2. MIPC synthase
   GDP-alpha-D-mannose + inositol-P-ceramide A (C24) → GDP + H+ + mannosylinositol phosphorylceramide A (C24)  (cytoplasm)
   Genes: (CSG2 and CSH1) or (CSG2 and SUR1)
   Note: model.S(604,597) curated (PR #222)

3. inositolphosphotransferase (PI (1-16:0, 2-16:1) MIPC-A (C24))
   mannosylinositol phosphorylceramide A (C24) + 1-phosphatidyl-1D-myo-inositol (1-16:0, 2-16:1) → inositol phosphomannosylinositol phosphoceramide A (C24) + diglyceride (1-16:0, 2-16:1)  (cytoplasm)
   Genes: IPT1

4. inositolphosphotransferase (PI (1-16:1, 2-16:1) MIPC-A (C24))
   mannosylinositol phosphorylceramide A (C24) + 1-phosphatidyl-1D-myo-inositol (1-16:1, 2-16:1) → inositol phosphomannosylinositol phosphoceramide A (C24) + diglyceride (1-16:1, 2-16:1)  (cytoplasm)
   Genes: IPT1

5. inositolphosphotransferase (PI (1-18:0, 2-16:1) MIPC-A (C24))
   mannosylinositol phosphorylceramide A (C24) + 1-phosphatidyl-1D-myo-inositol (1-18:0, 2-16:1) → inositol phosphomannosylinositol phosphoceramide A (C24) + diglyceride (1-18:0, 2-16:1)  (cytoplasm)
   Genes: IPT1

6. inositolphosphotransferase (PI (1-18:1, 2-16:1) MIPC-A (C24))
   mannosylinositol phosphorylceramide A (C24) + 1-phosphatidyl-1D-myo-inositol (1-18:1, 2-16:1) → inositol phosphomannosylinositol phosphoceramide A (C24) + diglyceride (1-18:1, 2-16:1)  (cytoplasm)
   Genes: IPT1

7. inositolphosphotransferase (PI (1-16:0, 2-18:1) MIPC-A (C24))
   mannosylinositol phosphorylceramide A (C24) + 1-phosphatidyl-1D-myo-inositol (1-16:0, 2-18:1) → inositol phosphomannosylinositol phosphoceramide A (C24) + diglyceride (1-16:0, 2-18:1)  (cytoplasm)
   Genes: IPT1

8. inositolphosphotransferase (PI (1-16:1, 2-18:1) MIPC-A (C24))
   mannosylinositol phosphorylceramide A (C24) + 1-phosphatidyl-1D-myo-inositol (1-16:1, 2-18:1) → inositol phosphomannosylinositol phosphoceramide A (C24) + diglyceride (1-16:1, 2-18:1)  (cytoplasm)
   Genes: IPT1

9. inositolphosphotransferase (PI (1-18:0, 2-18:1) MIPC-A (C24))
   mannosylinositol phosphorylceramide A (C24) + 1-phosphatidyl-1D-myo-inositol (1-18:0, 2-18:1) → inositol phosphomannosylinositol phosphoceramide A (C24) + diglyceride (1-18:0, 2-18:1)  (cytoplasm)
   Genes: IPT1

10. inositolphosphotransferase (PI (1-18:1, 2-18:1) MIPC-A (C24))
   mannosylinositol phosphorylceramide A (C24) + 1-phosphatidyl-1D-myo-inositol (1-18:1, 2-18:1) → inositol phosphomannosylinositol phosphoceramide A (C24) + diglyceride (1-18:1, 2-18:1)  (cytoplasm)
   Genes: IPT1

11. IPC synthase (PI (1-16:1, 2-16:1) ceramide-1 (C24))
   ceramide-1 (C24) + 1-phosphatidyl-1D-myo-inositol (1-16:1, 2-16:1) → inositol-P-ceramide A (C24) + diglyceride (1-16:1, 2-16:1)  (cytoplasm)
   Genes: KEI1 and AUR1

12. IPC synthase (PI (1-18:0, 2-16:1) ceramide-1 (C24))
   ceramide-1 (C24) + 1-phosphatidyl-1D-myo-inositol (1-18:0, 2-16:1) → inositol-P-ceramide A (C24) + diglyceride (1-18:0, 2-16:1)  (cytoplasm)
   Genes: KEI1 and AUR1

13. IPC synthase (PI (1-18:1, 2-16:1) ceramide-1 (C24))
   ceramide-1 (C24) + 1-phosphatidyl-1D-myo-inositol (1-18:1, 2-16:1) → inositol-P-ceramide A (C24) + diglyceride (1-18:1, 2-16:1)  (cytoplasm)
   Genes: KEI1 and AUR1

14. IPC synthase (PI (1-16:0, 2-18:1) ceramide-1 (C24))
   ceramide-1 (C24) + 1-phosphatidyl-1D-myo-inositol (1-16:0, 2-18:1) → inositol-P-ceramide A (C24) + diglyceride (1-16:0, 2-18:1)  (cytoplasm)
   Genes: KEI1 and AUR1

15. IPC synthase (PI (1-16:1, 2-18:1) ceramide-1 (C24))
   ceramide-1 (C24) + 1-phosphatidyl-1D-myo-inositol (1-16:1, 2-18:1) → inositol-P-ceramide A (C24) + diglyceride (1-16:1, 2-18:1)  (cytoplasm)
   Genes: KEI1 and AUR1

16. IPC synthase (PI (1-18:0, 2-18:1) ceramide-1 (C24))
   ceramide-1 (C24) + 1-phosphatidyl-1D-myo-inositol (1-18:0, 2-18:1) → inositol-P-ceramide A (C24) + diglyceride (1-18:0, 2-18:1)  (cytoplasm)
   Genes: KEI1 and AUR1

17. IPC synthase (PI (1-18:1, 2-18:1) ceramide-1 (C24))
   ceramide-1 (C24) + 1-phosphatidyl-1D-myo-inositol (1-18:1, 2-18:1) → inositol-P-ceramide A (C24) + diglyceride (1-18:1, 2-18:1)  (cytoplasm)
   Genes: KEI1 and AUR1

18. IPC synthase (PI (1-16:0, 2-16:1) ceramide-1 (C26))
   ceramide-1 (C26) + 1-phosphatidyl-1D-myo-inositol (1-16:0, 2-16:1) → inositol-P-ceramide A (C26) + diglyceride (1-16:0, 2-16:1)  (cytoplasm)
   Genes: KEI1 and AUR1

19. MIPC synthase
   GDP-alpha-D-mannose + inositol-P-ceramide A (C26) → GDP + H+ + mannosylinositol phosphorylceramide A (C26)  (cytoplasm)
   Genes: (CSG2 and CSH1) or (CSG2 and SUR1)
   Note: model.S(604,598) curated (PR #222)

20. inositolphosphotransferase (PI (1-16:0, 2-16:1) MIPC-A (C26))
   mannosylinositol phosphorylceramide A (C26) + 1-phosphatidyl-1D-myo-inositol (1-16:0, 2-16:1) → inositol phosphomannosylinositol phosphoceramide A (C26) + diglyceride (1-16:0, 2-16:1)  (cytoplasm)
   Genes: IPT1

21. inositolphosphotransferase (PI (1-16:1, 2-16:1) MIPC-A (C26))
   mannosylinositol phosphorylceramide A (C26) + 1-phosphatidyl-1D-myo-inositol (1-16:1, 2-16:1) → inositol phosphomannosylinositol phosphoceramide A (C26) + diglyceride (1-16:1, 2-16:1)  (cytoplasm)
   Genes: IPT1

22. inositolphosphotransferase (PI (1-18:0, 2-16:1) MIPC-A (C26))
   mannosylinositol phosphorylceramide A (C26) + 1-phosphatidyl-1D-myo-inositol (1-18:0, 2-16:1) → inositol phosphomannosylinositol phosphoceramide A (C26) + diglyceride (1-18:0, 2-16:1)  (cytoplasm)
   Genes: IPT1

23. inositolphosphotransferase (PI (1-18:1, 2-16:1) MIPC-A (C26))
   mannosylinositol phosphorylceramide A (C26) + 1-phosphatidyl-1D-myo-inositol (1-18:1, 2-16:1) → inositol phosphomannosylinositol phosphoceramide A (C26) + diglyceride (1-18:1, 2-16:1)  (cytoplasm)
   Genes: IPT1

24. inositolphosphotransferase (PI (1-16:0, 2-18:1) MIPC-A (C26))
   mannosylinositol phosphorylceramide A (C26) + 1-phosphatidyl-1D-myo-inositol (1-16:0, 2-18:1) → inositol phosphomannosylinositol phosphoceramide A (C26) + diglyceride (1-16:0, 2-18:1)  (cytoplasm)
   Genes: IPT1

25. inositolphosphotransferase (PI (1-16:1, 2-18:1) MIPC-A (C26))
   mannosylinositol phosphorylceramide A (C26) + 1-phosphatidyl-1D-myo-inositol (1-16:1, 2-18:1) → inositol phosphomannosylinositol phosphoceramide A (C26) + diglyceride (1-16:1, 2-18:1)  (cytoplasm)
   Genes: IPT1

26. inositolphosphotransferase (PI (1-18:0, 2-18:1) MIPC-A (C26))
   mannosylinositol phosphorylceramide A (C26) + 1-phosphatidyl-1D-myo-inositol (1-18:0, 2-18:1) → inositol phosphomannosylinositol phosphoceramide A (C26) + diglyceride (1-18:0, 2-18:1)  (cytoplasm)
   Genes: IPT1

27. inositolphosphotransferase (PI (1-18:1, 2-18:1) MIPC-A (C26))
   mannosylinositol phosphorylceramide A (C26) + 1-phosphatidyl-1D-myo-inositol (1-18:1, 2-18:1) → inositol phosphomannosylinositol phosphoceramide A (C26) + diglyceride (1-18:1, 2-18:1)  (cytoplasm)
   Genes: IPT1

28. IPC synthase (PI (1-16:1, 2-16:1) ceramide-1 (C26))
   ceramide-1 (C26) + 1-phosphatidyl-1D-myo-inositol (1-16:1, 2-16:1) → inositol-P-ceramide A (C26) + diglyceride (1-16:1, 2-16:1)  (cytoplasm)
   Genes: KEI1 and AUR1

29. IPC synthase (PI (1-18:0, 2-16:1) ceramide-1 (C26))
   ceramide-1 (C26) + 1-phosphatidyl-1D-myo-inositol (1-18:0, 2-16:1) → inositol-P-ceramide A (C26) + diglyceride (1-18:0, 2-16:1)  (cytoplasm)
   Genes: KEI1 and AUR1

30. IPC synthase (PI (1-18:1, 2-16:1) ceramide-1 (C26))
   ceramide-1 (C26) + 1-phosphatidyl-1D-myo-inositol (1-18:1, 2-16:1) → inositol-P-ceramide A (C26) + diglyceride (1-18:1, 2-16:1)  (cytoplasm)
   Genes: KEI1 and AUR1

31. IPC synthase (PI (1-16:0, 2-18:1) ceramide-1 (C26))
   ceramide-1 (C26) + 1-phosphatidyl-1D-myo-inositol (1-16:0, 2-18:1) → inositol-P-ceramide A (C26) + diglyceride (1-16:0, 2-18:1)  (cytoplasm)
   Genes: KEI1 and AUR1

32. IPC synthase (PI (1-16:1, 2-18:1) ceramide-1 (C26))
   ceramide-1 (C26) + 1-phosphatidyl-1D-myo-inositol (1-16:1, 2-18:1) → inositol-P-ceramide A (C26) + diglyceride (1-16:1, 2-18:1)  (cytoplasm)
   Genes: KEI1 and AUR1

33. IPC synthase (PI (1-18:0, 2-18:1) ceramide-1 (C26))
   ceramide-1 (C26) + 1-phosphatidyl-1D-myo-inositol (1-18:0, 2-18:1) → inositol-P-ceramide A (C26) + diglyceride (1-18:0, 2-18:1)  (cytoplasm)
   Genes: KEI1 and AUR1

34. IPC synthase (PI (1-18:1, 2-18:1) ceramide-1 (C26))
   ceramide-1 (C26) + 1-phosphatidyl-1D-myo-inositol (1-18:1, 2-18:1) → inositol-P-ceramide A (C26) + diglyceride (1-18:1, 2-18:1)  (cytoplasm)
   Genes: KEI1 and AUR1

35. IPC synthase (PI (1-16:0, 2-16:1) ceramide-2' (C24))
   ceramide-2' (C24) + 1-phosphatidyl-1D-myo-inositol (1-16:0, 2-16:1) → inositol-P-ceramide B' (C24) + diglyceride (1-16:0, 2-16:1)  (cytoplasm)
   Genes: KEI1 and AUR1

36. MIPC synthase
   GDP-alpha-D-mannose + inositol-P-ceramide B' (C24) → GDP + H+ + mannosylinositol phosphorylceramide B' (C24)  (cytoplasm)
   Genes: (CSG2 and CSH1) or (CSG2 and SUR1)
   Note: model.S(604,599) curated (PR #222)

37. inositolphosphotransferase (PI (1-16:0, 2-16:1) MIPC-B' (C24))
   mannosylinositol phosphorylceramide B' (C24) + 1-phosphatidyl-1D-myo-inositol (1-16:0, 2-16:1) → inositol phosphomannosylinositol phosphoceramide B' (C24) + diglyceride (1-16:0, 2-16:1)  (cytoplasm)
   Genes: IPT1

38. inositolphosphotransferase (PI (1-16:1, 2-16:1) MIPC-B' (C24))
   mannosylinositol phosphorylceramide B' (C24) + 1-phosphatidyl-1D-myo-inositol (1-16:1, 2-16:1) → inositol phosphomannosylinositol phosphoceramide B' (C24) + diglyceride (1-16:1, 2-16:1)  (cytoplasm)
   Genes: IPT1

39. inositolphosphotransferase (PI (1-18:0, 2-16:1) MIPC-B' (C24))
   mannosylinositol phosphorylceramide B' (C24) + 1-phosphatidyl-1D-myo-inositol (1-18:0, 2-16:1) → inositol phosphomannosylinositol phosphoceramide B' (C24) + diglyceride (1-18:0, 2-16:1)  (cytoplasm)
   Genes: IPT1

40. inositolphosphotransferase (PI (1-18:1, 2-16:1) MIPC-B' (C24))
   mannosylinositol phosphorylceramide B' (C24) + 1-phosphatidyl-1D-myo-inositol (1-18:1, 2-16:1) → inositol phosphomannosylinositol phosphoceramide B' (C24) + diglyceride (1-18:1, 2-16:1)  (cytoplasm)
   Genes: IPT1

41. inositolphosphotransferase (PI (1-16:0, 2-18:1) MIPC-B' (C24))
   mannosylinositol phosphorylceramide B' (C24) + 1-phosphatidyl-1D-myo-inositol (1-16:0, 2-18:1) → inositol phosphomannosylinositol phosphoceramide B' (C24) + diglyceride (1-16:0, 2-18:1)  (cytoplasm)
   Genes: IPT1

42. inositolphosphotransferase (PI (1-16:1, 2-18:1) MIPC-B' (C24))
   mannosylinositol phosphorylceramide B' (C24) + 1-phosphatidyl-1D-myo-inositol (1-16:1, 2-18:1) → inositol phosphomannosylinositol phosphoceramide B' (C24) + diglyceride (1-16:1, 2-18:1)  (cytoplasm)
   Genes: IPT1

43. inositolphosphotransferase (PI (1-18:0, 2-18:1) MIPC-B' (C24))
   mannosylinositol phosphorylceramide B' (C24) + 1-phosphatidyl-1D-myo-inositol (1-18:0, 2-18:1) → inositol phosphomannosylinositol phosphoceramide B' (C24) + diglyceride (1-18:0, 2-18:1)  (cytoplasm)
   Genes: IPT1

44. inositolphosphotransferase (PI (1-18:1, 2-18:1) MIPC-B' (C24))
   mannosylinositol phosphorylceramide B' (C24) + 1-phosphatidyl-1D-myo-inositol (1-18:1, 2-18:1) → inositol phosphomannosylinositol phosphoceramide B' (C24) + diglyceride (1-18:1, 2-18:1)  (cytoplasm)
   Genes: IPT1

45. IPC synthase (PI (1-16:1, 2-16:1) ceramide-2' (C24))
   ceramide-2' (C24) + 1-phosphatidyl-1D-myo-inositol (1-16:1, 2-16:1) → inositol-P-ceramide B' (C24) + diglyceride (1-16:1, 2-16:1)  (cytoplasm)
   Genes: KEI1 and AUR1

46. IPC synthase (PI (1-18:0, 2-16:1) ceramide-2' (C24))
   ceramide-2' (C24) + 1-phosphatidyl-1D-myo-inositol (1-18:0, 2-16:1) → inositol-P-ceramide B' (C24) + diglyceride (1-18:0, 2-16:1)  (cytoplasm)
   Genes: KEI1 and AUR1

47. IPC synthase (PI (1-18:1, 2-16:1) ceramide-2' (C24))
   ceramide-2' (C24) + 1-phosphatidyl-1D-myo-inositol (1-18:1, 2-16:1) → inositol-P-ceramide B' (C24) + diglyceride (1-18:1, 2-16:1)  (cytoplasm)
   Genes: KEI1 and AUR1

48. IPC synthase (PI (1-16:0, 2-18:1) ceramide-2' (C24))
   ceramide-2' (C24) + 1-phosphatidyl-1D-myo-inositol (1-16:0, 2-18:1) → inositol-P-ceramide B' (C24) + diglyceride (1-16:0, 2-18:1)  (cytoplasm)
   Genes: KEI1 and AUR1

49. IPC synthase (PI (1-16:1, 2-18:1) ceramide-2' (C24))
   ceramide-2' (C24) + 1-phosphatidyl-1D-myo-inositol (1-16:1, 2-18:1) → inositol-P-ceramide B' (C24) + diglyceride (1-16:1, 2-18:1)  (cytoplasm)
   Genes: KEI1 and AUR1

50. IPC synthase (PI (1-18:0, 2-18:1) ceramide-2' (C24))
   ceramide-2' (C24) + 1-phosphatidyl-1D-myo-inositol (1-18:0, 2-18:1) → inositol-P-ceramide B' (C24) + diglyceride (1-18:0, 2-18:1)  (cytoplasm)
   Genes: KEI1 and AUR1

51. IPC synthase (PI (1-18:1, 2-18:1) ceramide-2' (C24))
   ceramide-2' (C24) + 1-phosphatidyl-1D-myo-inositol (1-18:1, 2-18:1) → inositol-P-ceramide B' (C24) + diglyceride (1-18:1, 2-18:1)  (cytoplasm)
   Genes: KEI1 and AUR1

52. IPC synthase (PI (1-16:0, 2-16:1) ceramide-2' (C26))
   ceramide-2' (C26) + 1-phosphatidyl-1D-myo-inositol (1-16:0, 2-16:1) → inositol-P-ceramide B' (C26) + diglyceride (1-16:0, 2-16:1)  (cytoplasm)
   Genes: KEI1 and AUR1

53. MIPC synthase
   GDP-alpha-D-mannose + inositol-P-ceramide B' (C26) → GDP + H+ + mannosylinositol phosphorylceramide B' (C26)  (cytoplasm)
   Genes: (CSG2 and CSH1) or (CSG2 and SUR1)
   Note: model.S(604,600) curated (PR #222)

54. inositolphosphotransferase (PI (1-16:0, 2-16:1) MIPC-B' (C26))
   mannosylinositol phosphorylceramide B' (C26) + 1-phosphatidyl-1D-myo-inositol (1-16:0, 2-16:1) → inositol phosphomannosylinositol phosphoceramide B' (C26) + diglyceride (1-16:0, 2-16:1)  (cytoplasm)
   Genes: IPT1

55. inositolphosphotransferase (PI (1-16:1, 2-16:1) MIPC-B' (C26))
   mannosylinositol phosphorylceramide B' (C26) + 1-phosphatidyl-1D-myo-inositol (1-16:1, 2-16:1) → inositol phosphomannosylinositol phosphoceramide B' (C26) + diglyceride (1-16:1, 2-16:1)  (cytoplasm)
   Genes: IPT1

56. inositolphosphotransferase (PI (1-18:0, 2-16:1) MIPC-B' (C26))
   mannosylinositol phosphorylceramide B' (C26) + 1-phosphatidyl-1D-myo-inositol (1-18:0, 2-16:1) → inositol phosphomannosylinositol phosphoceramide B' (C26) + diglyceride (1-18:0, 2-16:1)  (cytoplasm)
   Genes: IPT1

57. inositolphosphotransferase (PI (1-18:1, 2-16:1) MIPC-B' (C26))
   mannosylinositol phosphorylceramide B' (C26) + 1-phosphatidyl-1D-myo-inositol (1-18:1, 2-16:1) → inositol phosphomannosylinositol phosphoceramide B' (C26) + diglyceride (1-18:1, 2-16:1)  (cytoplasm)
   Genes: IPT1

58. inositolphosphotransferase (PI (1-16:0, 2-18:1) MIPC-B' (C26))
   mannosylinositol phosphorylceramide B' (C26) + 1-phosphatidyl-1D-myo-inositol (1-16:0, 2-18:1) → inositol phosphomannosylinositol phosphoceramide B' (C26) + diglyceride (1-16:0, 2-18:1)  (cytoplasm)
   Genes: IPT1

59. inositolphosphotransferase (PI (1-16:1, 2-18:1) MIPC-B' (C26))
   mannosylinositol phosphorylceramide B' (C26) + 1-phosphatidyl-1D-myo-inositol (1-16:1, 2-18:1) → inositol phosphomannosylinositol phosphoceramide B' (C26) + diglyceride (1-16:1, 2-18:1)  (cytoplasm)
   Genes: IPT1

60. inositolphosphotransferase (PI (1-18:0, 2-18:1) MIPC-B' (C26))
   mannosylinositol phosphorylceramide B' (C26) + 1-phosphatidyl-1D-myo-inositol (1-18:0, 2-18:1) → inositol phosphomannosylinositol phosphoceramide B' (C26) + diglyceride (1-18:0, 2-18:1)  (cytoplasm)
   Genes: IPT1

61. inositolphosphotransferase (PI (1-18:1, 2-18:1) MIPC-B' (C26))
   mannosylinositol phosphorylceramide B' (C26) + 1-phosphatidyl-1D-myo-inositol (1-18:1, 2-18:1) → inositol phosphomannosylinositol phosphoceramide B' (C26) + diglyceride (1-18:1, 2-18:1)  (cytoplasm)
   Genes: IPT1

62. IPC synthase (PI (1-16:1, 2-16:1) ceramide-2' (C26))
   ceramide-2' (C26) + 1-phosphatidyl-1D-myo-inositol (1-16:1, 2-16:1) → inositol-P-ceramide B' (C26) + diglyceride (1-16:1, 2-16:1)  (cytoplasm)
   Genes: KEI1 and AUR1

63. IPC synthase (PI (1-18:0, 2-16:1) ceramide-2' (C26))
   ceramide-2' (C26) + 1-phosphatidyl-1D-myo-inositol (1-18:0, 2-16:1) → inositol-P-ceramide B' (C26) + diglyceride (1-18:0, 2-16:1)  (cytoplasm)
   Genes: KEI1 and AUR1

64. IPC synthase (PI (1-18:1, 2-16:1) ceramide-2' (C26))
   ceramide-2' (C26) + 1-phosphatidyl-1D-myo-inositol (1-18:1, 2-16:1) → inositol-P-ceramide B' (C26) + diglyceride (1-18:1, 2-16:1)  (cytoplasm)
   Genes: KEI1 and AUR1

65. IPC synthase (PI (1-16:0, 2-18:1) ceramide-2' (C26))
   ceramide-2' (C26) + 1-phosphatidyl-1D-myo-inositol (1-16:0, 2-18:1) → inositol-P-ceramide B' (C26) + diglyceride (1-16:0, 2-18:1)  (cytoplasm)
   Genes: KEI1 and AUR1

66. IPC synthase (PI (1-16:1, 2-18:1) ceramide-2' (C26))
   ceramide-2' (C26) + 1-phosphatidyl-1D-myo-inositol (1-16:1, 2-18:1) → inositol-P-ceramide B' (C26) + diglyceride (1-16:1, 2-18:1)  (cytoplasm)
   Genes: KEI1 and AUR1

67. IPC synthase (PI (1-18:0, 2-18:1) ceramide-2' (C26))
   ceramide-2' (C26) + 1-phosphatidyl-1D-myo-inositol (1-18:0, 2-18:1) → inositol-P-ceramide B' (C26) + diglyceride (1-18:0, 2-18:1)  (cytoplasm)
   Genes: KEI1 and AUR1

68. IPC synthase (PI (1-18:1, 2-18:1) ceramide-2' (C26))
   ceramide-2' (C26) + 1-phosphatidyl-1D-myo-inositol (1-18:1, 2-18:1) → inositol-P-ceramide B' (C26) + diglyceride (1-18:1, 2-18:1)  (cytoplasm)
   Genes: KEI1 and AUR1

69. IPC synthase (PI (1-16:0, 2-16:1) ceramide-2 (C24))
   ceramide-2 (C24) + 1-phosphatidyl-1D-myo-inositol (1-16:0, 2-16:1) → inositol-P-ceramide B (C24) + diglyceride (1-16:0, 2-16:1)  (cytoplasm)
   Genes: KEI1 and AUR1

70. MIPC synthase
   GDP-alpha-D-mannose + inositol-P-ceramide B (C24) → GDP + H+ + mannosylinositol phosphorylceramide B (C24)  (cytoplasm)
   Genes: (CSG2 and CSH1) or (CSG2 and SUR1)
   Note: model.S(604,601) curated (PR #222)

71. inositolphosphotransferase (PI (1-16:0, 2-16:1) MIPC-B (C24))
   mannosylinositol phosphorylceramide B (C24) + 1-phosphatidyl-1D-myo-inositol (1-16:0, 2-16:1) → inositol phosphomannosylinositol phosphoceramide B (C24) + diglyceride (1-16:0, 2-16:1)  (cytoplasm)
   Genes: IPT1

72. inositolphosphotransferase (PI (1-16:1, 2-16:1) MIPC-B (C24))
   mannosylinositol phosphorylceramide B (C24) + 1-phosphatidyl-1D-myo-inositol (1-16:1, 2-16:1) → inositol phosphomannosylinositol phosphoceramide B (C24) + diglyceride (1-16:1, 2-16:1)  (cytoplasm)
   Genes: IPT1

73. inositolphosphotransferase (PI (1-18:0, 2-16:1) MIPC-B (C24))
   mannosylinositol phosphorylceramide B (C24) + 1-phosphatidyl-1D-myo-inositol (1-18:0, 2-16:1) → inositol phosphomannosylinositol phosphoceramide B (C24) + diglyceride (1-18:0, 2-16:1)  (cytoplasm)
   Genes: IPT1

74. inositolphosphotransferase (PI (1-18:1, 2-16:1) MIPC-B (C24))
   mannosylinositol phosphorylceramide B (C24) + 1-phosphatidyl-1D-myo-inositol (1-18:1, 2-16:1) → inositol phosphomannosylinositol phosphoceramide B (C24) + diglyceride (1-18:1, 2-16:1)  (cytoplasm)
   Genes: IPT1

75. inositolphosphotransferase (PI (1-16:0, 2-18:1) MIPC-B (C24))
   mannosylinositol phosphorylceramide B (C24) + 1-phosphatidyl-1D-myo-inositol (1-16:0, 2-18:1) → inositol phosphomannosylinositol phosphoceramide B (C24) + diglyceride (1-16:0, 2-18:1)  (cytoplasm)
   Genes: IPT1

76. inositolphosphotransferase (PI (1-16:1, 2-18:1) MIPC-B (C24))
   mannosylinositol phosphorylceramide B (C24) + 1-phosphatidyl-1D-myo-inositol (1-16:1, 2-18:1) → inositol phosphomannosylinositol phosphoceramide B (C24) + diglyceride (1-16:1, 2-18:1)  (cytoplasm)
   Genes: IPT1

77. inositolphosphotransferase (PI (1-18:0, 2-18:1) MIPC-B (C24))
   mannosylinositol phosphorylceramide B (C24) + 1-phosphatidyl-1D-myo-inositol (1-18:0, 2-18:1) → inositol phosphomannosylinositol phosphoceramide B (C24) + diglyceride (1-18:0, 2-18:1)  (cytoplasm)
   Genes: IPT1

78. inositolphosphotransferase (PI (1-18:1, 2-18:1) MIPC-B (C24))
   mannosylinositol phosphorylceramide B (C24) + 1-phosphatidyl-1D-myo-inositol (1-18:1, 2-18:1) → inositol phosphomannosylinositol phosphoceramide B (C24) + diglyceride (1-18:1, 2-18:1)  (cytoplasm)
   Genes: IPT1

79. IPC synthase (PI (1-16:1, 2-16:1) ceramide-2 (C24))
   ceramide-2 (C24) + 1-phosphatidyl-1D-myo-inositol (1-16:1, 2-16:1) → inositol-P-ceramide B (C24) + diglyceride (1-16:1, 2-16:1)  (cytoplasm)
   Genes: KEI1 and AUR1

80. IPC synthase (PI (1-18:0, 2-16:1) ceramide-2 (C24))
   ceramide-2 (C24) + 1-phosphatidyl-1D-myo-inositol (1-18:0, 2-16:1) → inositol-P-ceramide B (C24) + diglyceride (1-18:0, 2-16:1)  (cytoplasm)
   Genes: KEI1 and AUR1

81. IPC synthase (PI (1-18:1, 2-16:1) ceramide-2 (C24))
   ceramide-2 (C24) + 1-phosphatidyl-1D-myo-inositol (1-18:1, 2-16:1) → inositol-P-ceramide B (C24) + diglyceride (1-18:1, 2-16:1)  (cytoplasm)
   Genes: KEI1 and AUR1

82. IPC synthase (PI (1-16:0, 2-18:1) ceramide-2 (C24))
   ceramide-2 (C24) + 1-phosphatidyl-1D-myo-inositol (1-16:0, 2-18:1) → inositol-P-ceramide B (C24) + diglyceride (1-16:0, 2-18:1)  (cytoplasm)
   Genes: KEI1 and AUR1

83. IPC synthase (PI (1-16:1, 2-18:1) ceramide-2 (C24))
   ceramide-2 (C24) + 1-phosphatidyl-1D-myo-inositol (1-16:1, 2-18:1) → inositol-P-ceramide B (C24) + diglyceride (1-16:1, 2-18:1)  (cytoplasm)
   Genes: KEI1 and AUR1

84. IPC synthase (PI (1-18:0, 2-18:1) ceramide-2 (C24))
   ceramide-2 (C24) + 1-phosphatidyl-1D-myo-inositol (1-18:0, 2-18:1) → inositol-P-ceramide B (C24) + diglyceride (1-18:0, 2-18:1)  (cytoplasm)
   Genes: KEI1 and AUR1

85. IPC synthase (PI (1-18:1, 2-18:1) ceramide-2 (C24))
   ceramide-2 (C24) + 1-phosphatidyl-1D-myo-inositol (1-18:1, 2-18:1) → inositol-P-ceramide B (C24) + diglyceride (1-18:1, 2-18:1)  (cytoplasm)
   Genes: KEI1 and AUR1